One subsystem of AGORA 1.03 Bacillus fordii DSM 16014, a genome-scale metabolic model of Bacillus fordii DSM 16014: 9 reactions and 14 genes.

- Acetyl-CoA + Butanoyl-CoA ⇌ 3-Oxohexanoyl-CoA + CoA in the cytosol. acetyl-CoA C-acyltransferase (butanoyl-CoA) (r) (EC 2.3.1.16, 2.3.1.9), encoded by g.29556.CDS.175 or (g.29556.CDS.604 or g.29556.CDS.1084 or g.29556.CDS.1884 or g.29556.CDS.1301 or g.29556.CDS.1644 or g.29556.CDS.2157 or g.29556.CDS.148 or g.29556.CDS.2189) or (g.29556.CDS.2157 or g.29556.CDS.148 or g.29556.CDS.2189 or g.29556.CDS.1644 or g.29556.CDS.1301 or g.29556.CDS.1884 or g.29556.CDS.1084 or g.29556.CDS.604).
- Acetyl-CoA + Hexanoyl-CoA (n-C6:0CoA) ⇌ 3-Oxooctanoyl-CoA + CoA in the cytosol. acetyl-CoA C-acyltransferase (hexanoyl-CoA) (r) (EC 2.3.1.9), encoded by g.29556.CDS.175 or (g.29556.CDS.1884 or g.29556.CDS.1301 or g.29556.CDS.1084 or g.29556.CDS.604 or g.29556.CDS.2157 or g.29556.CDS.148 or g.29556.CDS.2189 or g.29556.CDS.1644).
- Acetyl-CoA + Octanoyl-CoA (n-C8:0CoA) ⇌ 3-Oxodecanoyl-CoA + CoA in the cytosol. acetyl-CoA C-acyltransferase (octanoyl-CoA) (r) (EC 2.3.1.16, 2.3.1.9), encoded by g.29556.CDS.175 or (g.29556.CDS.1644 or g.29556.CDS.148 or g.29556.CDS.2157 or g.29556.CDS.2189 or g.29556.CDS.1084 or g.29556.CDS.604 or g.29556.CDS.1301 or g.29556.CDS.1884).
- Acetyl-CoA + Decanoyl-CoA (n-C10:0CoA) ⇌ 3-Oxododecanoyl-CoA + CoA in the cytosol. acetyl-CoA C-acyltransferase (decanoyl-CoA) (r) (EC 2.3.1.9), encoded by g.29556.CDS.175 or (g.29556.CDS.148 or g.29556.CDS.2157 or g.29556.CDS.2189 or g.29556.CDS.1644 or g.29556.CDS.1884 or g.29556.CDS.1301 or g.29556.CDS.1084 or g.29556.CDS.604).
- Acetyl-CoA + Dodecanoyl-CoA (n-C12:0CoA) ⇌ 3-Oxotetradecanoyl-CoA + CoA in the cytosol. acetyl-CoA C-acyltransferase (dodecanoyl-CoA) (r) (EC 2.3.1.16, 2.3.1.9), encoded by g.29556.CDS.175 or (g.29556.CDS.1644 or g.29556.CDS.2189 or g.29556.CDS.2157 or g.29556.CDS.148 or g.29556.CDS.604 or g.29556.CDS.1084 or g.29556.CDS.1884 or g.29556.CDS.1301).
- Acetyl-CoA + Tetradecanoyl-CoA (n-C14:0CoA) ⇌ 3-oxopalmitoyl-CoA(4-) + CoA in the cytosol. acetyl-CoA C-acyltransferase (tetradecanoyl-CoA) (r) (EC 2.3.1.155, 2.3.1.16, 2.3.1.9), encoded by g.29556.CDS.175 or (g.29556.CDS.604 or g.29556.CDS.1084 or g.29556.CDS.1884 or g.29556.CDS.1301 or g.29556.CDS.1644 or g.29556.CDS.2189 or g.29556.CDS.2157 or g.29556.CDS.148).
- Acetyl-CoA + ATP + Bicarbonate → ADP + H+ + Malonyl-CoA + phosphate in the cytosol. Acetyl Coenzyme A Carboxylase (EC 6.4.1.2), encoded by g.29556.CDS.803.
- acyl carrier protein + Malonyl-CoA ⇌ CoA + Malonyl-[acyl-carrier protein] in the cytosol. Malonyl Coenzyme A-Acp Transacylase (EC 2.3.1.-, 2.3.1.0, 2.3.1.39), encoded by g.29556.CDS.4154.
- acyl carrier protein + Acetyl-CoA ⇌ Acetyl-ACP + CoA in the cytosol. Acetyl Coenzyme A Acp Transacylase (EC 2.3.1.-, 2.3.1.179, 2.3.1.180), encoded by (g.29556.CDS.4145 or g.29556.CDS.3845) and g.29556.CDS.4689.

Subsystem: Fatty acid oxidation